Valine, leucine and isoleucine degradation in Lactobacillus delbrueckii
Subsystem of Lactobacillus delbrueckii strain Lacto_22L (Tjmoutinho/Lactobacillus), a genome-scale metabolic model of Lactobacillus delbrueckii. It holds 4 reactions and 2 genes.
The model file names no subsystems; reactions are grouped by the subsystem or pathway that their identifiers have in BiGG, VMH, KEGG or MetaCyc, so a group may be only a fragment of its pathway.

- 2-Oxoglutarate + L-Isoleucine ⇌ L-Glutamate + 3MOP in the cytosol. L-Isoleucine:2-oxoglutarate aminotransferase (EC 2.6.1.42), encoded by 1584_._14_._peg_._253.
- 2-Oxoglutarate + L-Valine ⇌ L-Glutamate + 3-Methyl-2-oxobutanoate in the cytosol. L-Valine:2-oxoglutarate aminotransferase (EC 2.6.1.42, 2.6.1.6), encoded by 1584_._14_._peg_._253.
- 2-Oxoglutarate + L-Leucine ⇌ L-Glutamate + 4MOP in the cytosol. L-Leucine:2-oxoglutarate aminotransferase (EC 2.6.1.42, 2.6.1.6, 2.6.1.67), encoded by 1584_._14_._peg_._253.
- Acetyl-CoA + Propionyl-CoA ⇌ CoA + 2-Methylacetoacetyl-CoA in the cytosol. acetyl-CoA:propanoyl-CoA 2-C-acetyltransferase (EC 2.3.1.16, 2.3.1.9), encoded by 1584_._14_._peg_._1644.